Fatty acid biosynthesis in Escherichia coli NA114
Subsystem of Path2Models BMID000000142479, a genome-scale metabolic model of Escherichia coli NA114. It holds 44 reactions and 17 genes.
The model assigns no subsystems; reactions are grouped by the KEGG pathway of their KEGG reaction, so a group may be only a fragment of its pathway. Arrows are two-way because the pipeline did not curate directions.

reaction | equation | compartment | EC | gene rule | PMID
MNXR1839_i: R07765 | H(+) + NADH(2-) + (2E)-Octadecenoyl-[acp] ⇌ Octadecanoyl-[acyl-carrier protein] + NAD(+) | intracellular | 1.3.1.93 | ECNA114_1480 | -
MNXR1835_i: Hexadecanoyl-[acyl-carrier protein]:malonyl-CoA C-acyltransferase(decarboxylating, oxoacyl- and enoyl-reducing) | H(+) + NADH(2-) + trans-Hexadec-2-enoyl-[acp] ⇌ NAD(+) + palmitoyl-[acyl-carrier protein] | intracellular | 1.3.1.9, 2.3.1.86 | ECNA114_1480 | -
MNXR36453_i: R07762 | CO(2) + 3-Oxostearoyl-[acp] + holo-[acyl-carrier protein] ⇌ carboxyacetyl-[acyl-carrier protein] + palmitoyl-[acyl-carrier protein] | intracellular | 2.3.1.179, 2.3.1.199, 2.3.1.41 | ECNA114_1152 or ECNA114_2414 | -
MNXR1836_i: Hexadecanoyl-[acyl-carrier protein:malonyl-CoA C-acyltransferase(decarboxylating, oxoacyl- and enoyl-reducing and thioester-hydrolysing) | H(+) + trans-Hexadec-2-enoyl-[acp] + NADPH ⇌ NADP(+) + palmitoyl-[acyl-carrier protein] | intracellular | 1.3.1.10, 2.3.1.85 | ECNA114_1480 | -
MNXR192_i: R07763 | H(+) + 3-Oxostearoyl-[acp] + NADPH ⇌ 3-Hydroxyoctadecanoyl-[acp] + NADP(+) | intracellular | 1.1.1.100 | ECNA114_1150 | -
MNXR148_i: R07764 | H2O + (2E)-Octadecenoyl-[acp] ⇌ 3-Hydroxyoctadecanoyl-[acp] | intracellular | 4.2.1.134 | ECNA114_0170 | -
MNXR190_i: (3R)-3-Hydroxypalmitoyl-[acyl-carrier-protein]:NADP+ oxidoreductase | H(+) + 3-oxopalmitoyl-[acyl-carrier protein] + NADPH ⇌ (3R)-3-Hydroxypalmitoyl-[acyl-carrier protein] + NADP(+) | intracellular | 1.1.1.100, 2.3.1.85, 2.3.1.86 | ECNA114_1150 | -
MNXR146_i: (3R)-3-Hydroxypalmitoyl-[acyl-carrier-protein] hydro-lyase | H2O + trans-Hexadec-2-enoyl-[acp] ⇌ (3R)-3-Hydroxypalmitoyl-[acyl-carrier protein] | intracellular | 2.3.1.85, 2.3.1.86, 4.2.1.59, 4.2.1.61 | ECNA114_0170 or ECNA114_1032 | -
MNXR188_i: (3R)-3-Hydroxytetradecanoyl-[acyl-carrier-protein]:NADP+ oxidoreductase | H(+) + 3-Oxotetradecanoyl-[acp] + NADPH ⇌ (3R)-3-Hydroxytetradecanoyl-[acyl-carrier protein] + NADP(+) | intracellular | 1.1.1.100, 2.3.1.85, 2.3.1.86 | ECNA114_1150 | -
MNXR144_i: (3R)-3-Hydroxypalmitoyl-[acyl-carrier-protein] hydro-lyase | H2O + trans-Tetradec-2-enoyl-[acp] ⇌ (3R)-3-Hydroxytetradecanoyl-[acyl-carrier protein] | intracellular | 2.3.1.85, 2.3.1.86, 4.2.1.59, 4.2.1.61 | ECNA114_0170 or ECNA114_1032 | -
MNXR186_i: (3R)-3-Hydroxydodecanoyl-[acyl-carrier-protein]:NADP+ oxidoreductase | H(+) + 3-Oxododecanoyl-[acp] + NADPH ⇌ (R)-3-Hydroxydodecanoyl-[acp] + NADP(+) | intracellular | 1.1.1.100, 2.3.1.85, 2.3.1.86 | ECNA114_1150 | -
MNXR142_i: (3R)-3-Hydroxybutanoyl-[acyl-carrier-protein] hydro-lyase | H2O + trans-Dodec-2-enoyl-[acp] ⇌ (R)-3-Hydroxydodecanoyl-[acp] | intracellular | 2.3.1.85, 2.3.1.86, 4.2.1.58, 4.2.1.59, 4.2.1.60, 4.2.1.61 | ECNA114_0170 or ECNA114_1032 | -
MNXR185_i: (3R)-3-Hydroxydecanoyl-[acyl-carrier-protein]:NADP+ oxidoreductase | H(+) + 3-Oxodecanoyl-[acp] + NADPH ⇌ (3R)-3-Hydroxydecanoyl-[acyl-carrier protein] + NADP(+) | intracellular | 1.1.1.100, 2.3.1.85, 2.3.1.86 | ECNA114_1150 | -
MNXR141_i: (3R)-3-Hydroxybutanoyl-[acyl-carrier-protein] hydro-lyase | H2O + trans-Dec-2-enoyl-[acp] ⇌ (3R)-3-Hydroxydecanoyl-[acyl-carrier protein] | intracellular | 2.3.1.85, 2.3.1.86, 4.2.1.58, 4.2.1.59, 4.2.1.60, 4.2.1.61 | ECNA114_0170 or ECNA114_1032 | -
MNXR196_i: (3R)-3-Hydroxyoctanoyl-[acyl-carrier-protein]:NADP+ oxidoreductase | H(+) + 3-Oxooctanoyl-[acp] + NADPH ⇌ (3R)-3-Hydroxyoctanoyl-[acyl-carrier protein] + NADP(+) | intracellular | 1.1.1.100, 2.3.1.85, 2.3.1.86 | ECNA114_1150 | -
MNXR152_i: (3R)-3-Hydroxybutanoyl-[acyl-carrier-protein] hydro-lyase | H2O + trans-Oct-2-enoyl-[acp] ⇌ (3R)-3-Hydroxyoctanoyl-[acyl-carrier protein] | intracellular | 2.3.1.85, 2.3.1.86, 4.2.1.58, 4.2.1.59, 4.2.1.61 | ECNA114_0170 or ECNA114_1032 | -
MNXR195_i: (3R)-3-Hydroxyhexanoyl-[acyl-carrier-protein]:NADP+ oxidoreductase | H(+) + 3-Oxohexanoyl-[acp] + NADPH ⇌ (R)-3-Hydroxyhexanoyl-[acp] + NADP(+) | intracellular | 1.1.1.100, 2.3.1.85, 2.3.1.86 | ECNA114_1150 | -
MNXR151_i: (3R)-3-Hydroxybutanoyl-[acyl-carrier-protein] hydro-lyase | H2O + trans-Hex-2-enoyl-[acp] ⇌ (R)-3-Hydroxyhexanoyl-[acp] | intracellular | 2.3.1.85, 2.3.1.86, 4.2.1.58, 4.2.1.59 | ECNA114_0170 or ECNA114_1032 | -
MNXR15709_i: (3R)-3-Hydroxybutanoyl-[acyl-carrier protein]:NADP+ oxidoreductase | H(+) + acetoacetyl-[acyl-carrier protein] + NADPH ⇌ NADP(+) + (3R)-3-Hydroxybutanoyl-[acyl-carrier protein] | intracellular | 1.1.1.100, 2.3.1.85, 2.3.1.86 | ECNA114_1150 | -
MNXR7646_i: (3R)-3-Hydroxybutanoyl-[acyl-carrier-protein] hydro-lyase | H2O + But-2-enoyl-[acyl-carrier protein] ⇌ (3R)-3-Hydroxybutanoyl-[acyl-carrier protein] | intracellular | 4.2.1.58, 4.2.1.59 | ECNA114_0170 or ECNA114_1032 | -
MNXR1832_i: Tetradecanoyl-[acyl-carrier protein]:malonyl-CoA C-acyltransferase(decarboxylating, oxoacyl- and enoyl-reducing and thioester-hydrolysing) | H(+) + trans-Tetradec-2-enoyl-[acp] + NADPH ⇌ NADP(+) + myristoyl-[acyl-carrier protein] | intracellular | 1.3.1.10, 2.3.1.85 | ECNA114_1480 | -
MNXR36129_i: Tetradecanoyl-[acyl-carrier protein]:malonyl-[acyl-carrier-protein] C-acyltransferase (decarboxylating) | CO(2) + 3-oxopalmitoyl-[acyl-carrier protein] + holo-[acyl-carrier protein] ⇌ carboxyacetyl-[acyl-carrier protein] + myristoyl-[acyl-carrier protein] | intracellular | 2.3.1.179, 2.3.1.180, 2.3.1.41, 2.3.1.85, 2.3.1.86 | ECNA114_1152 or ECNA114_2414 | -
MNXR36022_i: Acyl-[acyl-carrier-protein]:malonyl-[acyl-carrier-protein] C-acyltransferase (decarboxylating) | acetyl-[acyl-carrier protein] + carboxyacetyl-[acyl-carrier protein] ⇌ acetoacetyl-[acyl-carrier protein] + CO(2) + holo-[acyl-carrier protein] | intracellular | 2.3.1.179, 2.3.1.180, 2.3.1.41, 2.3.1.85, 2.3.1.86 | ECNA114_1148 or ECNA114_1395 or ECNA114_2414 or ECNA114_1152 | -
MNXR35617_i: acetyl-CoA:[acyl-carrier-protein] S-acetyltransferase | CoA + acetyl-[acyl-carrier protein] ⇌ acetyl-CoA(4-) + holo-[acyl-carrier protein] | intracellular | 2.3.1.179, 2.3.1.180, 2.3.1.38, 2.3.1.41, 2.3.1.85, 2.3.1.86 | ECNA114_1148 or ECNA114_1395 | -
MNXR54913_i: dodecanoyl-[acyl-carrier-protein]:malonyl-[acyl-carrier-protein] C-acyltransferase (decarboxylating) | CO(2) + 3-Oxotetradecanoyl-[acp] + holo-[acyl-carrier protein] ⇌ carboxyacetyl-[acyl-carrier protein] + a dodecanoyl-[acp] | intracellular | 2.3.1.179, 2.3.1.180, 2.3.1.41, 2.3.1.85, 2.3.1.86 | ECNA114_1152 or ECNA114_2414 | -
MNXR55308_i: Dodecanoyl-[acyl-carrier protein]:malonyl-CoA C-acyltransferase(decarboxylating, oxoacyl- and enoyl-reducing) | H(+) + NADH(2-) + trans-Dodec-2-enoyl-[acp] ⇌ a dodecanoyl-[acp] + NAD(+) | intracellular | 1.3.1.9, 2.3.1.86 | ECNA114_1480 | -
MNXR55309_i: Dodecanoyl-[acyl-carrier protein]: malonyl-CoA C-acyltransferase(decarboxylating, oxoacyl- and enoyl-reducing and thioester-hydrolysing) | H(+) + trans-Dodec-2-enoyl-[acp] + NADPH ⇌ NADP(+) + a dodecanoyl-[acp] | intracellular | 1.3.1.10, 2.3.1.85 | ECNA114_1480 | -
MNXR36855_i: Dodecanoyl-[acyl-carrier-protein] hydrolase | H2O + a dodecanoyl-[acp] ⇌ H(+) + laurate + holo-[acyl-carrier protein] | intracellular | 3.1.2.14, 3.1.2.21 | - | -
MNXR36128_i: Decanoyl-[acyl-carrier protein]:malonyl-[acyl-carrier-protein] C-acyltransferase (decarboxylating) | CO(2) + 3-Oxododecanoyl-[acp] + holo-[acyl-carrier protein] ⇌ decanoyl-[acyl-carrier protein] + carboxyacetyl-[acyl-carrier protein] | intracellular | 2.3.1.179, 2.3.1.180, 2.3.1.41, 2.3.1.85, 2.3.1.86 | ECNA114_1152 or ECNA114_2414 | -
MNXR1825_i: Decanoyl-[acyl-carrier protein]:malonyl-CoA C-acyltransferase(decarboxylating, oxoacyl- and enoyl-reducing) | H(+) + NADH(2-) + trans-Dec-2-enoyl-[acp] ⇌ decanoyl-[acyl-carrier protein] + NAD(+) | intracellular | 1.3.1.9, 2.3.1.86 | ECNA114_1480 | -
MNXR1826_i: Decanoyl-[acyl-carrier protein]:malonyl-CoA C-acyltransferase(decarboxylating, oxoacyl- and enoyl-reducing and thioester-hydrolysing) | H(+) + trans-Dec-2-enoyl-[acp] + NADPH ⇌ decanoyl-[acyl-carrier protein] + NADP(+) | intracellular | 1.3.1.10, 2.3.1.85 | ECNA114_1480 | -
MNXR1848_i: Octanoyl-[acyl-carrier protein]:malonyl-CoA C-acyltransferase(decarboxylating, oxoacyl- and enoyl-reducing and thioester-hydrolysing) | H(+) + trans-Oct-2-enoyl-[acp] + NADPH ⇌ NADP(+) + octanoyl-[acyl-carrier protein] | intracellular | 1.3.1.10, 2.3.1.85 | ECNA114_1480 | -
MNXR1846_i: Hexanoyl-[acyl-carrier protein]:oxoacyl- and enoyl-reducing and thioester-hydrolysing) | H(+) + trans-Hex-2-enoyl-[acp] + NADPH ⇌ Hexanoyl-[acp] + NADP(+) | intracellular | 1.3.1.10, 2.3.1.85 | ECNA114_1480 | -
MNXR36126_i: hexanoyl-[acyl-carrier protein]:malonyl-[acyl-carrier-protein] C-acyltransferase (decarboxylating) | CO(2) + 3-Oxooctanoyl-[acp] + holo-[acyl-carrier protein] ⇌ carboxyacetyl-[acyl-carrier protein] + Hexanoyl-[acp] | intracellular | 2.3.1.179, 2.3.1.180, 2.3.1.41, 2.3.1.85, 2.3.1.86 | ECNA114_1152 or ECNA114_2414 | -
MNXR1845_i: Hexanoyl-[acyl-carrier protein]:malonyl-CoA C-acyltransferase(decarboxylating, oxoacyl- and enoyl-reducing) | H(+) + NADH(2-) + trans-Hex-2-enoyl-[acp] ⇌ Hexanoyl-[acp] + NAD(+) | intracellular | 1.3.1.9, 2.3.1.86 | ECNA114_1480 | -
MNXR1831_i: Tetradecanoyl-[acyl-carrier protein]:malonyl-CoA C-acyltransferase(decarboxylating, oxoacyl- and enoyl-reducing) | H(+) + NADH(2-) + trans-Tetradec-2-enoyl-[acp] ⇌ myristoyl-[acyl-carrier protein] + NAD(+) | intracellular | 1.3.1.9, 2.3.1.86 | ECNA114_1480 | -
MNXR1847_i: Octanoyl-[acyl-carrier protein]:malonyl-CoA C-acyltransferase(decarboxylating, oxoacyl- and enoyl-reducing) | H(+) + NADH(2-) + trans-Oct-2-enoyl-[acp] ⇌ NAD(+) + octanoyl-[acyl-carrier protein] | intracellular | 1.3.1.9, 2.3.1.86 | ECNA114_1480 | -
MNXR1843_i: Butyryl-[acyl-carrier protein]:malonyl-CoA C-acyltransferase(decarboxylating, oxoacyl- and enoyl-reducing) | H(+) + NADH(2-) + But-2-enoyl-[acyl-carrier protein] ⇌ Butyryl-[acp] + NAD(+) | intracellular | 1.3.1.9, 2.3.1.86 | ECNA114_1480 | -
MNXR36125_i: butyryl-[acyl-carrier protein]:malonyl-[acyl-carrier-protein] C-acyltransferase (decarboxylating) | CO(2) + 3-Oxohexanoyl-[acp] + holo-[acyl-carrier protein] ⇌ carboxyacetyl-[acyl-carrier protein] + Butyryl-[acp] | intracellular | 2.3.1.179, 2.3.1.180, 2.3.1.41, 2.3.1.85, 2.3.1.86 | ECNA114_1152 or ECNA114_2414 | -
MNXR1844_i: Butyryl-[acyl-carrier protein]:malonyl-CoA C-acyltransferase(decarboxylating, oxoacyl- and enoyl-reducing and thioester-hydrolysing) | H(+) + But-2-enoyl-[acyl-carrier protein] + NADPH ⇌ Butyryl-[acp] + NADP(+) | intracellular | 1.3.1.10 | ECNA114_1480 | -
MNXR36127_i: Octanoyl-[acyl-carrier protein]:malonyl-[acyl-carrier-protein] C-acyltransferase (decarboxylating) | CO(2) + 3-Oxodecanoyl-[acp] + holo-[acyl-carrier protein] ⇌ carboxyacetyl-[acyl-carrier protein] + octanoyl-[acyl-carrier protein] | intracellular | 2.3.1.179, 2.3.1.180, 2.3.1.41, 2.3.1.85, 2.3.1.86 | ECNA114_1152 or ECNA114_2414 | -
MNXR35619_i: Malonyl-CoA:[acyl-carrier-protein] S-malonyltransferase | CoA + carboxyacetyl-[acyl-carrier protein] ⇌ malonyl-CoA(5-) + holo-[acyl-carrier protein] | intracellular | 2.3.1.0, 2.3.1.39, 2.3.1.85, 2.3.1.86 | ECNA114_1149 | -
MNXR358_i: Acetyl-CoA:carbon-dioxide ligase (ADP-forming) | H(+) + malonyl-CoA(5-) + ADP + phosphate ⇌ acetyl-CoA(4-) + ATP + bicarbonate | intracellular | 6.4.1.2 | ECNA114_0175 or ECNA114_2406 or ECNA114_3326 or ECNA114_3327 | -
MNXR2003_i: Palmitate:CoA ligase (AMP-forming) | diphosphate(3-) + AMP + palmitoyl-CoA ⇌ palmitate + CoA + ATP | intracellular | 6.2.1.12, 6.2.1.3 | ECNA114_1851 or MetaCyc_GI9U_1778_MONOMER or MetaCyc_GI9U_1881_MONOMER or MetaCyc_GI9U_3124_MONOMER | -

Genes: ECNA114_1480, ECNA114_0170, ECNA114_1152, ECNA114_2414, ECNA114_1150, ECNA114_1148, ECNA114_1395, ECNA114_1032, ECNA114_1149, ECNA114_1851, MetaCyc_GI9U_1778_MONOMER, MetaCyc_GI9U_1881_MONOMER, MetaCyc_GI9U_3124_MONOMER, ECNA114_0175, ECNA114_2406, ECNA114_3326, ECNA114_3327